Path2Models BMID000000140641: Glycerophospholipid metabolism
Organism: Acinetobacter baumannii MDR-ZJ06
25 reactions and 17 genes.
The model assigns no subsystems; reactions are grouped by the KEGG pathway of their KEGG reaction, so a group may be only a fragment of its pathway. Arrows are two-way because the pipeline did not curate directions.

reaction | equation | compartment | EC | gene rule | PMID
MNXR58187_i: CDP-diacylglycerol:L-serine 3-phosphatidyltransferase | H(+) + CMP + 3-sn-phosphatidyl-L-serine <-> a CDP-diacylglycerol + L-serine | intracellular | 2.7.8.8 | ABZJ_03399 | -
MNXR5890_i: CTP:phosphatidate cytidyltransferase | H(+) + diphosphate(3-) + a CDP-diacylglycerol <-> H(+) + a 1,2-diacylglycerol-3-phosphate + CTP(3-) | intracellular | 2.7.7.41 | ABZJ_02275 | -
MNXR7806_i: acyl-CoA:1-acyl-sn-glycerol-3-phosphate 2-O-acyltransferase | a 1,2-diacylglycerol-3-phosphate + CoA <-> 1-acyl-sn-glycerol 3-phosphate + acyl-CoA | intracellular | 2.3.1.51 | ABZJ_03375 | -
MNXR6027_i: acyl-CoA:sn-glycerol-3-phosphate 1-O-acyltransferase | CoA + 1-acyl-sn-glycerol 3-phosphate <-> acyl-CoA + sn-glycerol 3-phosphate(2-) | intracellular | 2.3.1.15 | ABZJ_03472 | -
MNXR59313_i: Phosphatidylglycerol cholinephosphohydrolase | H2O + sn-glycerol 3-phosphate(2-) <-> H(+) + 1,2-diacyl-sn-glycerol + sn-glycerol 3-phosphate(2-) | intracellular | 3.1.4.3 | ABZJ_00067 or ABZJ_02399 | -
MNXR1417_i: ATP:1,2-diacylglycerol 3-phosphotransferase | H(+) + a 1,2-diacylglycerol-3-phosphate + ADP <-> ATP + 1,2-diacyl-sn-glycerol | intracellular | 2.7.1.107 | ABZJ_03093 | -
MNXR26277_i: Phosphatidylcholine cholinephosphohydrolase | H(+) + choline phosphate + 1,2-diacyl-sn-glycerol <-> a 1,2-diacyl-sn-glycero-3-phosphocholine + H2O | intracellular | 3.1.4.3 | ABZJ_00067 or ABZJ_02399 | -
MNXR56256_i: Phosphatidylcholine 1-acylhydrolase | H(+) + 2-acylglycerophosphocholine + fatty acid anion <-> H(+) + a 1,2-diacyl-sn-glycero-3-phosphocholine + H2O | intracellular | 3.1.1.32 | ABZJ_02212 | -
MNXR59236_i: Phosphatidylcholine 2-acylhydrolase | H(+) + fatty acid anion + 1-acylglycerophosphocholine <-> H(+) + a 1,2-diacyl-sn-glycero-3-phosphocholine + H2O | intracellular | 3.1.1.4 | ABZJ_02212 | -
MNXR56065_i: Phosphatidylethanolamine ethanolaminephosphohydrolase | H2O + sn-glycero-3-phosphoethanolamine zwitterion <-> phosphoethanolamine + 1,2-diacyl-sn-glycerol | intracellular | 3.1.4.3 | ABZJ_00067 or ABZJ_02399 | -
MNXR4097_i: 1,2-diacyl-sn-glycerol 3-phosphate phosphohydrolase | 1,2-diacyl-sn-glycerol + phosphate <-> a 1,2-diacylglycerol-3-phosphate + H2O | intracellular | 3.1.3.4, 3.1.3.81 | ABZJ_03093 | -
MNXR61271_i: CTP:1,2-diacyl-sn-glycerol 3-phosphotransferase | H(+) + a 1,2-diacylglycerol-3-phosphate + CDP <-> 1,2-diacyl-sn-glycerol + CTP(3-) | intracellular | 2.7.1.174 | ABZJ_03093 | -
MNXR2803_i: sn-Glycero-3-phosphoethanolamine glycerophosphohydrolase | H2O + sn-glycero-3-phosphoethanolamine zwitterion <-> H(+) + ethanolamine + sn-glycerol 3-phosphate(2-) | intracellular | 3.1.4.2, 3.1.4.46 | ABZJ_03091 or ABZJ_03310 | -
MNXR1921_i: ethanolamine ammonia-lyase (acetaldehyde-forming) | NH4(+) + acetaldehyde <-> ethanolamine | intracellular | 4.3.1.7 | ABZJ_02455 or ABZJ_02456 | -
MNXR57369_i: L-1-phosphatidylethanolamine:L-serine phosphatidyltransferase | ethanolamine + 3-sn-phosphatidyl-L-serine <-> sn-glycero-3-phosphoethanolamine zwitterion + L-serine | intracellular | 2.7.8.29 | ABZJ_03770 | -
MNXR56216_i: Phosphatidylethanolamine 2-acylhydrolase | H2O + sn-glycero-3-phosphoethanolamine zwitterion <-> H(+) + fatty acid anion + 1-acyl-sn-glycero-3-phosphoethanolamine | intracellular | 3.1.1.4 | ABZJ_02212 | -
MNXR59587_i: Phosphatidylserine 1-acylhydrolase | H2O + 3-sn-phosphatidyl-L-serine <-> 2-acyl-sn-glycero-3-phosphoserine + fatty acid anion | intracellular | 3.1.1.32 | ABZJ_02212 | -
MNXR56235_i: Phosphatidylethanolamine 1-acylhydrolase | H2O + sn-glycero-3-phosphoethanolamine zwitterion <-> H(+) + fatty acid anion + 2-acyl-sn-glycero-3-phosphoethanolamine | intracellular | 3.1.1.32 | ABZJ_02212 | -
MNXR56304_i: Phsophatidyl-L-serine carboxy-lyase | H(+) + 3-sn-phosphatidyl-L-serine <-> CO(2) + sn-glycero-3-phosphoethanolamine zwitterion | intracellular | 4.1.1.65 | ABZJ_03770 | -
MNXR2438_i: sn-Glycerol-3-phosphate:NAD+ 2-oxidoreductase | H(+) + NADH(2-) + glycerone phosphate <-> sn-glycerol 3-phosphate(2-) + NAD(+) | intracellular | 1.1.1.261, 1.1.1.8, 1.1.1.94 | ABZJ_02650 | -
MNXR2439_i: sn-Glycerol-3-phosphate:NADP+ 2-oxidoreductase | H(+) + NADPH + glycerone phosphate <-> NADP(+) + sn-glycerol 3-phosphate(2-) | intracellular | 1.1.1.261, 1.1.1.94 | ABZJ_02650 | -
MNXR55514_i: sn-Glycerol-3-phosphate:(acceptor) 2-oxidoreductase | H(+) + sn-glycerol 3-phosphate(2-) + FAD <-> H(+) + FADH2 + glycerone phosphate | intracellular | 1.1.5.3, 1.1.99.5 | ABZJ_03100 | -
MNXR56093_i: Phosphatidylglycerophosphate phosphohydrolase | H2O + 3-(3-sn-phosphatidyl)-sn-glycerol 1-phosphate <-> sn-glycerol 3-phosphate(2-) + phosphate | intracellular | 3.1.3.27 | ABZJ_03782 | -
MNXR2802_i: sn-Glycero-3-phosphocholine glycerophosphohydrolase | H2O + L-alpha-glycerophosphocholine <-> H(+) + sn-glycerol 3-phosphate(2-) + choline | intracellular | 3.1.4.2, 3.1.4.46 | ABZJ_03091 or ABZJ_03310 | -
MNXR1099_i: CDP-diacylglycerol:sn-glycerol-3-phosphate 3-phosphatidyltransferase | H(+) + CMP + 3-(3-sn-phosphatidyl)-sn-glycerol 1-phosphate <-> a CDP-diacylglycerol + sn-glycerol 3-phosphate(2-) | intracellular | 2.7.8.5 | ABZJ_00356 | -

Genes: ABZJ_03399, ABZJ_03375, ABZJ_03472, ABZJ_03093, ABZJ_00067, ABZJ_02399, ABZJ_02212, ABZJ_03091, ABZJ_03310, ABZJ_02650, ABZJ_03100, ABZJ_02455, ABZJ_02456, ABZJ_03782, ABZJ_02275, ABZJ_03770, ABZJ_00356